Lipopolysaccharide biosynthesis in Bordetella pertussis (strain CS)
Subsystem of Path2Models BMID000000141480, a genome-scale metabolic model of Bordetella pertussis (strain CS). It holds 18 reactions and 16 genes.
The model assigns no subsystems; reactions are grouped by the KEGG pathway of their KEGG reaction, so a group may be only a fragment of its pathway. Arrows are two-way because the pipeline did not curate directions.

reaction | equation | compartment | EC | gene rule | PMID
D-glycero-beta-D-manno-heptose-7-phosphate aldose-ketose-isomerase | sedoheptulose 7-phosphate(2-) ⇌ D-glycero-beta-D-manno-heptose 7-phosphate | intracellular | 5.3.1.28 | BPTD_0382 | -
D-glycero-beta-D-manno-heptose 1,7-bisphosphate 7-phosphohydrolase | D-glycero-beta-D-manno-heptose 1,7-bisphosphate + H2O ⇌ D-glycero-beta-D-manno-heptose 1-phosphate + phosphate | intracellular | 3.1.3.82 | BPTD_0034 | -
R05146 | (KDO)2-(lauroyl)-lipid IVA + holo-[acyl-carrier protein] ⇌ a dodecanoyl-[acp] + (KDO)2-lipid IVA | intracellular | 2.3.1.- | BPTD_3036 or BPTD_3037 | -
CMP-3-deoxy-D-manno-oct-2-ulosonate:(KDO)-lipid IVA 3-deoxy-D-manno-oct-2-ulosonate transferase | H(+) + CMP + (KDO)2-lipid IVA ⇌ (KDO)-lipid IVA + CMP-3-deoxy-D-manno-octulosonate | intracellular | 2.4.99.13 | BPTD_0091 | -
CTP:3-deoxy-D-manno-octulosonate cytidylyltransferase | H(+) + diphosphate(3-) + CMP-3-deoxy-D-manno-octulosonate ⇌ CTP(3-) + 3-deoxy-D-manno-octulosonate | intracellular | 2.7.7.38 | BPTD_2724 | -
3-Deoxy-D-manno-octulosonate-8-phosphate 8-phosphohydrolase | phosphate + 3-deoxy-D-manno-octulosonate ⇌ 8-phosphonato-3-deoxy-D-manno-oct-2-ulosonate(3-) + H2O | intracellular | 3.1.3.45 | BPTD_0706 | -
phosphoenolpyruvate:D-arabinose-5-phosphate C-(1-carboxyvinyl)transferase (phosphate-hydrolysing, 2-carboxy-2-oxoethyl-forming) | D-arabinose 5-phosphate + H2O + phosphoenolpyruvate ⇌ 8-phosphonato-3-deoxy-D-manno-oct-2-ulosonate(3-) + phosphate | intracellular | 2.5.1.55, 4.1.2.16 | BPTD_2345 | -
CMP-3-deoxy-D-manno-oct-2-ulosonate:lipid IVA 3-deoxy-D-manno-oct-2-ulosonate transferase | H(+) + (KDO)-lipid IVA + CMP ⇌ lipid IVA(4-) + CMP-3-deoxy-D-manno-octulosonate | intracellular | 2.4.99.12 | BPTD_0091 | -
ATP:2,3,2',3'-tetrakis(3-hydroxytetradecanoyl)-D-glucosaminyl-beta-D-1,6-glucosaminyl-alpha-phosphate 4-O'-phosphotransferase | H(+) + lipid IVA(4-) + ADP ⇌ lipid A disaccharide + ATP | intracellular | 2.7.1.130 | BPTD_2722 | -
UDP-2,3-bis(3-hydroxytetradecanoyl)glucosamine:2,3-bis-(3-hydroxytetradecanoyl)-alpha-D-glucosaminyl-1-phosphate 2,3-bis(3-hydroxytetradecanoyl)-glucosaminyltransferase | H(+) + lipid A disaccharide + UDP ⇌ UDP-2,3-bis(3-hydroxytetradecanoyl)-D-glucosamine(2-) + lipid X(2-) | intracellular | 2.4.1.182 | BPTD_1416 | -
UDP-2,3-bis[(3R)-3-hydroxymyristoyl]-alpha-D-glucosamine 2,3-bis[(3R)-3-hydroxymyristoyl]-beta-D-glucosaminyl 1-phosphate phosphohydrolase | 2 H(+) + lipid X(2-) + UMP(2-) ⇌ UDP-2,3-bis(3-hydroxytetradecanoyl)-D-glucosamine(2-) + H2O | intracellular | 3.6.1.54 | BPTD_1877 | -
(3R)-3-hydroxymyristoyl-[acyl-carrier protein]:UDP-3-O-[(3R)-3-hydroxymyristoyl]-alpha-D-glucosamine N-acetyltransferase | UDP-2,3-bis(3-hydroxytetradecanoyl)-D-glucosamine(2-) + holo-[acyl-carrier protein] ⇌ (3R)-3-Hydroxytetradecanoyl-[acyl-carrier protein] + UDP-3-O-[(3R)-3-hydroxytetradecanoyl]-D-glucosamine(1-) | intracellular | 2.3.1.191 | BPTD_1413 | -
(R)-3-Hydroxytetradecanoly-[acyl-carrier-protein]:UDP-N-acetyl-glucosamine 3-O-(3-hydroxytetradecanoyl)transferase | UDP-3-O-[(3R)-3-hydroxytetradecanoyl]-N-acetyl-alpha-D-glucosamine + holo-[acyl-carrier protein] ⇌ (3R)-3-Hydroxytetradecanoyl-[acyl-carrier protein] + UDP-N-acetyl-alpha-D-glucosamine(2-) | intracellular | 2.3.1.129 | BPTD_1415 | -
UDP-3-O-[(3R)-3-hydroxymyristoyl]-N-acetylglucosamine amidohydrolase | H2O + UDP-3-O-[(3R)-3-hydroxytetradecanoyl]-N-acetyl-alpha-D-glucosamine ⇌ UDP-3-O-[(3R)-3-hydroxytetradecanoyl]-D-glucosamine(1-) + acetate | intracellular | 3.5.1.108 | BPTD_2984 | -
ATP:(KDO)-lipid IVA 3-deoxy-alpha-D-manno-oct-2-ulopyranose 4-phosphotransferase | H(+) + 4-phospho-(KDO)-lipid IVA + ADP ⇌ (KDO)-lipid IVA + ATP | intracellular | 2.7.1.166 | BPTD_2308 | -
ADP-D-glycero-D-manno-heptose 6-epimerase | ADP-D-glycero-D-manno-heptose(2-) ⇌ ADP-L-glycero-beta-D-manno-heptose | intracellular | 5.1.3.20 | BPTD_0951 | -
D-glycero-alpha-D-manno-heptose 1,7-bisphosphate 7-phosphohydrolase | H2O + D-glycero-alpha-D-manno-heptose 1,7-bisphosphate ⇌ D-glycero-alpha-D-manno-heptose 1-phosphate + phosphate | intracellular | 3.1.3.83 | BPTD_0034 | -
D-glycero-alpha-D-manno-heptose 7-phosphate aldose-ketose-isomerase | sedoheptulose 7-phosphate(2-) ⇌ D-glycero-alpha-D-manno-heptose 7-phosphate | intracellular | 5.3.1.28 | BPTD_0382 | -

Genes: BPTD_2724, BPTD_0706, BPTD_2722, BPTD_1416, BPTD_0382, BPTD_0034, BPTD_3036, BPTD_3037, BPTD_0091, BPTD_0951, BPTD_1877, BPTD_2345, BPTD_1413, BPTD_2984, BPTD_1415, BPTD_2308